Integrated stress response (ISR) signaling pathway - Escherichia coli K-12 C3026
KEGG pathway ecoc04156
Organism: Escherichia coli K-12 C3026 (Prokaryotes > Bacteria > Enterobacteria > Escherichia)
Genes are placed on KEGG's reference pathway by orthology. The organism may not use every step.
Class: Cellular Processes > Cell growth and death

[Genes]
  dnaK (C3026_00070): molecular chaperone DnaK [K04043]
  groEL (C3026_22390): molecular chaperone GroEL [K04077; EC 5.6.1.7]
  C3026_02325: molecular chaperone HtpG [K04079]
  C3026_07165: transporter [K07232; EC 4.3.2.7]
